Cardiolipin Biosynthesis CL(16:0/i-16:0/a-17:0/i-24:0) (SMP0208630)

Organism: Homo sapiens
Category: Metabolic

Description:
Cardiolipin (CL) is an important component of the inner mitochondrial membrane where it constitutes about 20% of the total lipid composition. It is essential for the optimal function of numerous enzymes that are involved in mitochondrial energy metabolism (Wikipedia). Cardiolipin biosynthesis occurs mainly in the mitochondria, but there also exists an alternative synthesis route for CDP-diacylglycerol that takes place in the endoplasmic reticulum. This second route may supplement this pathway. All membrane-localized enzymes are coloured dark green in the image. First, dihydroxyacetone phosphate (or glycerone phosphate) from glycolysis is used by the cytosolic enzyme glycerol-3-phosphate dehydrogenase [NAD(+)] to synthesize sn-glycerol 3-phosphate. Second, the mitochondrial outer membrane enzyme glycerol-3-phosphate acyltransferase esterifies an acyl-group to the sn-1 position of sn-glycerol 3-phosphate to form 1-acyl-sn-glycerol 3-phosphate (lysophosphatidic acid or LPA). Third, the enzyme 1-acyl-sn-glycerol-3-phosphate acyltransferase converts LPA into phosphatidic acid (PA or 1,2-diacyl-sn-glycerol 3-phosphate) by esterifying an acyl-group to the sn-2 position of the glycerol backbone. PA is then transferred to the inner mitochondrial membrane to continue cardiolipin synthesis. Fourth, magnesium-dependent phosphatidate cytidylyltransferase catalyzes the conversion of PA into CDP-diacylglycerol. Fifth, CDP-diacylglycerol--glycerol-3-phosphate 3-phosphatidyltransferase synthesizes phosphatidylglycerophosphate (PGP). Sixth, phosphatidylglycerophosphatase and protein-tyrosine phosphatase dephosphorylates PGP to form phosphatidylglycerol (PG). Last, cardiolipin synthase catalyzes the synthesis of cardiolipin by transferring a phosphatidyl group from a second CDP-diacylglycerol to PG. It requires a divalent metal cation cofactor.

Reactions among these elements:
1. Dihydroxyacetone phosphate + NADH => Glycerol 3-phosphate + NAD; catalyst: Glycerol-3-phosphate dehydrogenase [NAD(+)], cytoplasmic (GPD1)

Proteins:
Glycerol-3-phosphate dehydrogenase [NAD(+)], cytoplasmic (GPD1, P21695); 1-Acyl-sn-glycerol-3-phosphate acyltransferase epsilon (AGPAT5, Q9NUQ2); Phosphatidate cytidylyltransferase 2 (CDS2, O95674); CDP-diacylglycerol--glycerol-3-phosphate 3-phosphatidyltransferase, mitochondrial (PGS1, Q32NB8); Phosphatidylglycerophosphatase and protein-tyrosine phosphatase 1 (PTPMT1, Q8WUK0); Cardiolipin synthase (CRLS1, Q9UJA2); Glycerol-3-phosphate acyltransferase

Genes in the diagram:
GPAM

Metabolites:
CDP-DG(a-17:0/i-24:0); Coenzyme A; Cytidine monophosphate; Cytidine triphosphate; Dihydroxyacetone phosphate; Glycerol 3-phosphate; Hydrogen Ion; Isohexadecanoyl-CoA; LysoPA(16:0/0:0); NAD; NADH; PG(16:0/16:0); Phosphate; Pyrophosphate; Water

References:
PMID 16678169, PMID 21173190, PMID 22409430, PMID 18238778, PMID 24549054, PMID 7772607, PMID 14702039, PMID 17974005